Cysteine Metabolism in an organism or community that the file does not name
Subsystem of MegaModel for ASV00027 from 2 GCFs (ModelSEED/ProjectNotebooks), a genome-scale metabolic model of an organism or community that the file does not name. It holds 4 reactions and 7 genes.
The model file names no subsystems; reactions are grouped by the subsystem or pathway that their identifiers have in BiGG, VMH, KEGG or MetaCyc, so a group may be only a fragment of its pathway.

1. Alanyl Aminopeptidase (Cys-Gly), EC 3.4.11.1, 3.4.11.2, 3.4.11.23, 3.4.13.-, 3.4.13.18
   L-cysteinylglycine + H2O -> L-cysteine + Glycine  (cytosol)
   Genes: g.3277.peg.2465 or g.3277.peg.2089 or g.3277.peg.2259 or g.3277.peg.374 or g.3277.peg.433

2. Cysteine Desulfhydrase, EC 4.4.1.1
   L-cysteine + H2O -> Hydrogen sulfide + Ammonium + Pyruvate  (cytosol)
   Genes: g.3277.peg.927

3. cysteine synthase, EC 2.5.1.47
   O-Acetyl-L-serine + Hydrogen sulfide -> Acetate + L-cysteine + H+  (cytosol)
   Genes: 762966.3.1271_5.peg

4. 3, 5-Bisphosphate Nucleotidase, EC 3.1.3.7, 3.1.3.97
   H2O + adenosine 3,5-bismonophosphate(4-) -> AMP + phosphate  (cytosol)

Genes: g.3277.peg.2465, g.3277.peg.2089, g.3277.peg.2259, g.3277.peg.374, g.3277.peg.433, g.3277.peg.927, 762966.3.1271_5.peg